Cardiolipin Biosynthesis CL(22:5(4Z,7Z,10Z,13Z,16Z)/18:1(9Z)/20:3(11Z,14Z,17Z)/18:1(9Z)) (SMP0241348)

Organism: Homo sapiens
Category: Metabolite Pathway / Metabolic

Description:
Cardiolipin (CL) is an important component of the inner mitochondrial membrane where it constitutes about 20% of the total lipid composition. It is essential for the optimal function of numerous enzymes that are involved in mitochondrial energy metabolism (Wikipedia). Cardiolipin biosynthesis occurs mainly in the mitochondria, but there also exists an alternative synthesis route for CDP-diacylglycerol that takes place in the endoplasmic reticulum. This second route may supplement this pathway. All membrane-localized enzymes are coloured dark green in the image. First, dihydroxyacetone phosphate (or glycerone phosphate) from glycolysis is used by the cytosolic enzyme glycerol-3-phosphate dehydrogenase [NAD(+)] to synthesize sn-glycerol 3-phosphate. Second, the mitochondrial outer membrane enzyme glycerol-3-phosphate acyltransferase esterifies an acyl-group to the sn-1 position of sn-glycerol 3-phosphate to form 1-acyl-sn-glycerol 3-phosphate (lysophosphatidic acid or LPA). Third, the enzyme 1-acyl-sn-glycerol-3-phosphate acyltransferase converts LPA into phosphatidic acid (PA or 1,2-diacyl-sn-glycerol 3-phosphate) by esterifying an acyl-group to the sn-2 position of the glycerol backbone. PA is then transferred to the inner mitochondrial membrane to continue cardiolipin synthesis. Fourth, magnesium-dependent phosphatidate cytidylyltransferase catalyzes the conversion of PA into CDP-diacylglycerol. Fifth, CDP-diacylglycerol--glycerol-3-phosphate 3-phosphatidyltransferase synthesizes phosphatidylglycerophosphate (PGP). Sixth, phosphatidylglycerophosphatase and protein-tyrosine phosphatase dephosphorylates PGP to form phosphatidylglycerol (PG). Last, cardiolipin synthase catalyzes the synthesis of cardiolipin by transferring a phosphatidyl group from a second CDP-diacylglycerol to PG. It requires a divalent metal cation cofactor.

Reactions among these elements:
1. Dihydroxyacetone phosphate + NADH => Glycerol 3-phosphate + NAD; catalysed by Glycerol-3-phosphate dehydrogenase [NAD(+)], cytoplasmic (GPD1)
2. Osbondoyl-CoA + Glycerol 3-phosphate => Coenzyme A + LysoPA(22:5(4Z,7Z,10Z,13Z,16Z)/0:0); catalysed by Glycerol-3-phosphate acyltransferase (GPAM)
3. LysoPA(22:5(4Z,7Z,10Z,13Z,16Z)/0:0) + Oleoyl-CoA => PA(22:5(4Z,7Z,10Z,13Z,16Z)/18:1(9Z)) + Coenzyme A; catalysed by 1-Acyl-sn-glycerol-3-phosphate acyltransferase epsilon (AGPAT5)
4. Cytidine triphosphate + PA(22:5(4Z,7Z,10Z,13Z,16Z)/18:1(9Z)) => Pyrophosphate + CDP-DG(22:5(4Z,7Z,10Z,13Z,16Z)/18:1(9Z)); catalysed by Phosphatidate cytidylyltransferase 2 (CDS2)
5. CDP-DG(22:5(4Z,7Z,10Z,13Z,16Z)/18:1(9Z)) + Glycerol 3-phosphate => PGP(22:5(4Z,7Z,10Z,13Z,16Z)/18:1(9Z)) + Cytidine monophosphate; catalysed by CDP-diacylglycerol--glycerol-3-phosphate 3-phosphatidyltransferase, mitochondrial (PGS1)

Proteins:
Glycerol-3-phosphate dehydrogenase [NAD(+)], cytoplasmic (GPD1, P21695); 1-Acyl-sn-glycerol-3-phosphate acyltransferase epsilon (AGPAT5, Q9NUQ2); Phosphatidate cytidylyltransferase 2 (CDS2, O95674); CDP-diacylglycerol--glycerol-3-phosphate 3-phosphatidyltransferase, mitochondrial (PGS1, Q32NB8); Phosphatidylglycerophosphatase and protein-tyrosine phosphatase 1 (PTPMT1, Q8WUK0); Cardiolipin synthase (CRLS1, Q9UJA2); Glycerol-3-phosphate acyltransferase

Genes in the diagram:
GPAM

Metabolites:
CDP-DG(22:5(4Z,7Z,10Z,13Z,16Z)/18:1(9Z)); Coenzyme A; Cytidine monophosphate; Cytidine triphosphate; Dihydroxyacetone phosphate; Glycerol 3-phosphate; Hydrogen Ion; LysoPA(22:5(4Z,7Z,10Z,13Z,16Z)/0:0); NAD; NADH; Oleoyl-CoA; Osbondoyl-CoA; PA(22:5(4Z,7Z,10Z,13Z,16Z)/18:1(9Z)); PG(16:0/16:0); PGP(22:5(4Z,7Z,10Z,13Z,16Z)/18:1(9Z)); Phosphate; Pyrophosphate; Water

References:
PMID 16678169, PMID 21173190, PMID 22409430, PMID 16460752, PMID 24549054, PMID 7772607, PMID 14702039, PMID 17974005